Pentose phosphate pathway in an organism or community that the file does not name
Subsystem of ecoli_ac (vandanparmar/PartIIIProject), a genome-scale metabolic model of an organism or community that the file does not name. It holds 12 reactions.
The model file names no subsystems; reactions are grouped by the subsystem or pathway that their identifiers have in BiGG, VMH, KEGG or MetaCyc, so a group may be only a fragment of its pathway.

1. Glucose 6-phosphate dehydrogenase (G6PDH2r), EC 1.1.1.363, 1.1.1.49
   Nicotinamide adenine dinucleotide phosphate + D-Glucose 6-phosphate <-> H+ + Nicotinamide adenine dinucleotide phosphate - reduced + 6-phospho-D-glucono-1,5-lactone  (cytosol)

2. 6-phosphogluconolactonase (PGL), EC 3.1.1.31
   H2O + 6-phospho-D-glucono-1,5-lactone -> H+ + 6-Phospho-D-gluconate  (cytosol)

3. 6-phosphogluconate dehydratase (EDD), EC 4.2.1.12
   6-Phospho-D-gluconate -> H2O + 2-Dehydro-3-deoxy-D-gluconate 6-phosphate  (cytosol)

4. 2-dehydro-3-deoxy-phosphogluconate aldolase (EDA), EC 4.1.2.14, 4.1.2.55
   2-Dehydro-3-deoxy-D-gluconate 6-phosphate -> Pyruvate + Glyceraldehyde 3-phosphate  (cytosol)

5. Transaldolase (TALA), EC 2.2.1.2
   Glyceraldehyde 3-phosphate + Sedoheptulose 7-phosphate <-> D-Fructose 6-phosphate + D-Erythrose 4-phosphate  (cytosol)

6. Sedoheptulose 1,7-bisphosphate D-glyceraldehyde-3-phosphate-lyase (FBA3), EC 4.1.2, 4.1.2.13
   Sedoheptulose 1,7-bisphosphate <-> D-Erythrose 4-phosphate + Dihydroxyacetone phosphate  (cytosol)

7. Transketolase (TKT2), EC 2.2.1.1
   D-Erythrose 4-phosphate + xu5p-D <-> D-Fructose 6-phosphate + Glyceraldehyde 3-phosphate  (cytosol)

8. Transketolase (TKT1), EC 2.2.1.1
   Alpha-D-Ribose 5-phosphate + xu5p-D <-> Glyceraldehyde 3-phosphate + Sedoheptulose 7-phosphate  (cytosol)

9. Phosphofructokinase (s7p) (PFK_3), EC 2.7.1, 2.7.1.11
   ATP C10H12N5O13P3 + Sedoheptulose 7-phosphate -> ADP C10H12N5O10P2 + H+ + Sedoheptulose 1,7-bisphosphate  (cytosol)

10. Phosphogluconate dehydrogenase (GND), EC 1.1.1.351, 1.1.1.44
   Nicotinamide adenine dinucleotide phosphate + 6-Phospho-D-gluconate -> Nicotinamide adenine dinucleotide phosphate - reduced + CO2 + ru5p-D  (cytosol)

11. Ribulose 5-phosphate 3-epimerase (RPE), EC 5.1.3.1
   ru5p-D <-> xu5p-D  (cytosol)

12. Ribose-5-phosphate isomerase (RPI), EC 5.3.1.6
   Alpha-D-Ribose 5-phosphate <-> ru5p-D  (cytosol)